Anaerotruncus colihominis DSM 17241 (cgj-tang/MAMBO_MCMC_run): Folate Metabolism
Organism: Anaerotruncus colihominis DSM 17241
9 reactions and 6 genes.
The model file names no subsystems; reactions are grouped by the subsystem or pathway that their identifiers have in BiGG, VMH, KEGG or MetaCyc, so a group may be only a fragment of its pathway.

1. dihydrofolate reductase, EC 1.5.1.3
   7,8-Dihydrofolate + NADP+ <-> Folate + NADPH  (cytosol)
   Genes: 0000000.0.peg.3604

2. TetrahydrofolateL-glutamate gamma-ligase (ADP-forming), EC 6.3.2.17
   ATP + L-glutamate(1-) + 5,6,7,8-Tetrahydrofolate -> ADP + H+ + phosphate + Tetrahydrofolyl-[Glu](2)  (cytosol)
   Genes: 0000000.0.peg.1843

3. 5-formethyltetrahydrofolate cyclo-ligase, EC 6.3.3.2
   5-formyltetrahydrofolate(2-) + ATP -> ADP + 5,10-Methenyltetrahydrofolate + phosphate  (cytosol)
   Genes: 0000000.0.peg.72

4. methenyltetrahydrofolate cyclohydrolase, EC 3.5.4.9
   H2O + 5,10-Methenyltetrahydrofolate <-> 10-Formyltetrahydrofolate + H+  (cytosol)
   Genes: 0000000.0.peg.2104 or 0000000.0.peg.3263

5. folylpolyglutamate synthetase (10fthf), EC 6.3.2.17
   10-Formyltetrahydrofolate + ATP + 4 L-glutamate(1-) -> 10-formyltetrahydrofolate-[Glu](5) + ADP + 3 H2O + H+ + phosphate  (cytosol)
   Genes: 0000000.0.peg.1843

6. methylenetetrahydrofolate dehydrogenase (NADP), EC 1.5.1.5
   5,10-Methylenetetrahydrofolate + NADP+ <-> 5,10-Methenyltetrahydrofolate + NADPH  (cytosol)
   Genes: 0000000.0.peg.2104

7. Formate-tetrahydrofolate ligase, EC 6.3.2.17
   ATP + Formate + 5,6,7,8-Tetrahydrofolate -> 10-Formyltetrahydrofolate + ADP + phosphate  (cytosol)
   Genes: 0000000.0.peg.3263

8. methylenetetrahydrofolate reductase NADPH2, EC 1.5.1.20
   5-Methyltetrahydrofolate + NADP+ <-> 2 H+ + 5,10-Methylenetetrahydrofolate + NADPH  (cytosol)
   Genes: 0000000.0.peg.2990

9. 5-methyltetrahydrofolate:NAD+ oxidoreductase One carbon pool by folate / Methane metabolism EC:1.5.1.20
   5-Methyltetrahydrofolate + NAD+ <-> 2 H+ + 5,10-Methylenetetrahydrofolate + NADH  (cytosol)
   Genes: 0000000.0.peg.2990

Genes: 0000000.0.peg.3604, 0000000.0.peg.1843, 0000000.0.peg.72, 0000000.0.peg.3263, 0000000.0.peg.2990, 0000000.0.peg.2104